Alanine and aspartate metabolism in Acinetobacter baumannii AA 014
Subsystem of AGORA2 Acinetobacter baumannii AA 014, a genome-scale metabolic model of Acinetobacter baumannii AA 014, version 2.01. It holds 10 reactions and 19 genes.

1. Alanine Racemase (ALAR), EC 5.1.1.1
   L-alanine <=> D-alanine  (cytosol)
   Genes: 903937.3.2711.peg or 903937.3.3144.peg

2. D-alanine--D-alanine ligase (EC 6.3.2.4) (ALAALA)
   2 D-alanine + ATP => ADP + D-Alanyl-D-alanine + H+ + phosphate  (cytosol)

3. D-Amino acid dehydrogenase (DAAD), EC 1.4.99.1
   D-alanine + FAD + H2O => FADH2 + Ammonium + Pyruvate  (cytosol)
   Genes: ACINAA014_RS18875 or ACINAA014_RS17845

4. ala-L[c]:3-oxopropanoate aminotransferase (L_ALAOPAT), EC 2.6.1.18
   2-methyl-3-oxopropanoate + L-alanine <=> (S)-3-aminoisobutyric acid + Pyruvate  (cytosol)
   Genes: ACINAA014_RS20300

5. Argininosuccinate Lyase (ARGSL), EC 4.3.2.1
   N(omega)-(L-Arginino)succinate <=> L-arginine + Fumarate  (cytosol)
   Genes: 903937.3.3402_25.peg or 903937.3.845_26.peg

6. Argininosuccinate Synthase (ARGSS), EC 6.3.4.5
   L-aspartate + ATP + L-citrulline => AMP + N(omega)-(L-Arginino)succinate + H+ + Diphosphate  (cytosol)
   Genes: 903937.3.479_23.peg

7. Asparagine Synthase (Glutamine-Hydrolysing) (ASNS1), EC 6.3.5.4
   L-aspartate + ATP + L-glutamine + H2O => AMP + L-asparagine + L-glutamate + H+ + Diphosphate  (cytosol)

8. L-Asparagine Amidohydrolase / Cyanoamino Acid Metabolism / Nitrogen Metabolism Ec:3.5.1.1 Ec:3.5.1.38 (r0127)
   L-asparagine + H2O => L-aspartate + Ammonium  (cytosol)
   Genes: 903937.3.108_16.peg or 903937.3.1271_15.peg

9. L-aspartase (ASPT), EC 4.3.1.1
   L-aspartate => Fumarate + Ammonium  (cytosol)
   Genes: ACINAA014_RS09535

10. Aspartate Transaminase (ASPTA), EC 2.6.1.1
   2-Oxoglutarate + L-aspartate <=> L-glutamate + Oxaloacetate  (cytosol)
   Genes: 903937.3.1798.peg or 903937.3.1863.peg or 903937.3.1961.peg or 903937.3.2220.peg or 903937.3.2236.peg or 903937.3.2935.peg or 903937.3.3280.peg or 903937.3.803.peg